Pathway: Nitrogen cycle - Campylobacter iguaniorum
KEGG pathway caj01310
Organism: Campylobacter iguaniorum (Prokaryotes > Bacteria > Campylobacterota > Campylobacter)
Derived from the reference map by orthology, which does not show that the pathway is active here.
Class: Pathway map

[Denitrification, nitrate => nitrogen (module M00529, partly present)]
(1) Nitrate => Nitrite. Nitrite + Acceptor + H2O <=> Nitrate + Reduced acceptor (R00798, EC 1.7.99.-). Catalysed by nitrate reductase (cytochrome): napA (CIG1485E_1206); nitrate reductase (cytochrome), electron transfer subunit: napB (CIG1485E_1203).
- Alternative to step 1: Nitrate => Nitrite. 2 Ferrocytochrome + Nitrate <=> 2 Ferricytochrome + Nitrite + H2O (R03071, EC 1.9.6.1). Catalysed by nitrate reductase (cytochrome): napA.
(2) Nitrite => Nitric oxide. Reaction R00783 or R00785. No gene is listed for this step.
(3) Nitric oxide => Nitrous oxide. Reaction R00294. No gene is listed for this step.
(4) Nitrous oxide => Nitrogen. Nitrogen + 2 Ferricytochrome c + H2O <=> Nitrous oxide + 2 Ferrocytochrome c + 2 H+ (R02804, EC 1.7.2.4). Catalysed by nitrous-oxide reductase: nosZ (CIG1485E_0544).

[Further reactions]
- Hydroxylamine => Nitrite. Hydroxylamine + H2O + 4 Ferricytochrome c <=> Nitrite + 4 Ferrocytochrome c + 5 H+ (R10164, EC 1.7.2.6). Catalysed by hydroxylamine dehydrogenase: CIG1485E_1075.
